AGORA2 Blautia torques ERR1022479: Vitamin B2 metabolism
Organism: Blautia torques ERR1022479
10 reactions and 16 genes.

reaction | equation | compartment | EC | gene rule | PMID
3,4-Dihydroxy-2-butanone-4-phosphate synthase | D-ribulose 5-phosphate(2-) => 3,4-dihydroxy-2-butanone 4-phosphate + Formate + H+ | cytosol | 4.1.99.12 | ERR1022479.contigs.RAST.CDS.4076 and ERR1022479.contigs.RAST.CDS.4076 | -
riboflavin synthase | 4-(1-D-Ribitylamino)-5-aminouracil + 3,4-dihydroxy-2-butanone 4-phosphate => 6,7-Dimethyl-8-(1-D-ribityl)lumazine + 2 H2O + phosphate | cytosol | 2.5.1.9 | ERR1022479.contigs.RAST.CDS.4075 | -
riboflavin synthase | 2 6,7-Dimethyl-8-(1-D-ribityl)lumazine => 4-(1-D-Ribitylamino)-5-aminouracil + Riboflavin | cytosol | 2.5.1.9 | ERR1022479.contigs.RAST.CDS.4077 | -
Riboflavin Kinase | ATP + Riboflavin => ADP + FMN + H+ | cytosol | 2.7.1.26 | (ERR1022479.contigs.RAST.CDS.3056 or ERR1022479.contigs.RAST.CDS.4927) and (ERR1022479.contigs.RAST.CDS.4927 or ERR1022479.contigs.RAST.CDS.3056) | -
FMN Adenylyltransferase | ATP + FMN + H+ => FAD + Diphosphate | cytosol | 2.7.7.2 | (ERR1022479.contigs.RAST.CDS.3056 or ERR1022479.contigs.RAST.CDS.4927) and (ERR1022479.contigs.RAST.CDS.3056 or ERR1022479.contigs.RAST.CDS.4927) | -
GTP cyclohydrolase II | GTP + 3 H2O => 2,5-Diamino-6-hydroxy-4-(5-phosphoribosylamino)-pyrimidine + Formate + 2 H+ + Diphosphate | cytosol | 3.5.4.25 | ERR1022479.contigs.RAST.CDS.4076 | -
diaminohydroxyphosphoribosylaminopyrimidine deaminase | 2,5-Diamino-6-hydroxy-4-(5-phosphoribosylamino)-pyrimidine + H2O + H+ => 5-Amino-6-(5-phosphoribosylamino)uracil + Ammonium | cytosol | 3.5.4.26 | ERR1022479.contigs.RAST.CDS.4078 and ERR1022479.contigs.RAST.CDS.4078 | -
5-amino-6-(5-phosphoribosylamino)uracil reductase | 5-Amino-6-(5-phosphoribosylamino)uracil + H+ + NADPH => 5-Amino-6-(5-phosphoribitylamino)uracil + NADP+ | cytosol | 1.1.1.193 | ERR1022479.contigs.RAST.CDS.4078 | -
GTP diphosphokinase | ATP + GTP => AMP + Guanosine 3-diphosphate 5-triphosphate + H+ | cytosol | 2.7.6.5 | (ERR1022479.contigs.RAST.CDS.1998 or ERR1022479.contigs.RAST.CDS.3851) or (ERR1022479.contigs.RAST.CDS.4233 or ERR1022479.contigs.RAST.CDS.3553 or ERR1022479.contigs.RAST.CDS.5421 or ERR1022479.contigs.RAST.CDS.4324 or ERR1022479.contigs.RAST.CDS.3868) | -
5-Nucleotidase (dTMP) | H2O + NMN => phosphate + N-Ribosylnicotinamide | cytosol | 3.1.3.35, 3.1.3.5, 3.1.3.89 | ERR1022479.contigs.RAST.CDS.2370 or ERR1022479.contigs.RAST.CDS.1801 or ERR1022479.contigs.RAST.CDS.4019 | -